Cardiolipin Biosynthesis CL(i-14:0/i-16:0/i-18:0/22:0) (SMP0447934)

Organism: Homo sapiens
Category: Metabolite Pathway / Metabolic

Summary:
Cardiolipin (CL) is an important component of the inner mitochondrial membrane where it constitutes about 20% of the total lipid composition. It is essential for the optimal function of numerous enzymes that are involved in mitochondrial energy metabolism (Wikipedia). Cardiolipin biosynthesis occurs mainly in the mitochondria, but there also exists an alternative synthesis route for CDP-diacylglycerol that takes place in the endoplasmic reticulum. This second route may supplement this pathway. All membrane-localized enzymes are coloured dark green in the image. First, dihydroxyacetone phosphate (or glycerone phosphate) from glycolysis is used by the cytosolic enzyme glycerol-3-phosphate dehydrogenase [NAD(+)] to synthesize sn-glycerol 3-phosphate. Second, the mitochondrial outer membrane enzyme glycerol-3-phosphate acyltransferase esterifies an acyl-group to the sn-1 position of sn-glycerol 3-phosphate to form 1-acyl-sn-glycerol 3-phosphate (lysophosphatidic acid or LPA). Third, the enzyme 1-acyl-sn-glycerol-3-phosphate acyltransferase converts LPA into phosphatidic acid (PA or 1,2-diacyl-sn-glycerol 3-phosphate) by esterifying an acyl-group to the sn-2 position of the glycerol backbone. PA is then transferred to the inner mitochondrial membrane to continue cardiolipin synthesis. Fourth, magnesium-dependent phosphatidate cytidylyltransferase catalyzes the conversion of PA into CDP-diacylglycerol. Fifth, CDP-diacylglycerol--glycerol-3-phosphate 3-phosphatidyltransferase synthesizes phosphatidylglycerophosphate (PGP). Sixth, phosphatidylglycerophosphatase and protein-tyrosine phosphatase dephosphorylates PGP to form phosphatidylglycerol (PG). Last, cardiolipin synthase catalyzes the synthesis of cardiolipin by transferring a phosphatidyl group from a second CDP-diacylglycerol to PG. It requires a divalent metal cation cofactor.

References:
PMID 16678169, PMID 21173190, PMID 22409430, PMID 16460752, PMID 24549054, PMID 7772607, PMID 14702039, PMID 17974005